A KEGG organism pathway
Organism: Paenibacillus rhizovicinus (Prokaryotes > Bacteria > Bacilli > Paenibacillus)
Genes are placed on KEGG's reference pathway by orthology. The organism may not use every step.

Reaction sequence 1
Step 1: Pyruvate => (S)-2-Acetolactate. (S)-2-Acetolactate + CO2 <=> 2 Pyruvate (R00226, EC 2.2.1.6). Catalysed by acetolactate synthase I/II/III large subunit: ilvB (GZH47_11475), GZH47_17000, ilvB (GZH47_22510); acetolactate synthase I/III small subunit: ilvN (GZH47_22515).
Step 2: (S)-2-Acetolactate <=> 3-Hydroxy-3-methyl-2-oxobutanoic acid (R05071, EC 1.1.1.86). Catalysed by ketol-acid reductoisomerase: ilvC (GZH47_22520).
Step 3: 3-Hydroxy-3-methyl-2-oxobutanoic acid => (R)-2,3-Dihydroxy-3-methylbutanoate. (R)-2,3-Dihydroxy-3-methylbutanoate + NADP+ <=> 3-Hydroxy-3-methyl-2-oxobutanoic acid + NADPH + H+ (R04440, EC 1.1.1.86). Catalysed by ketol-acid reductoisomerase: ilvC.
* Alternative to steps 2-3: (S)-2-Acetolactate => (R)-2,3-Dihydroxy-3-methylbutanoate. (R)-2,3-Dihydroxy-3-methylbutanoate + NADP+ <=> (S)-2-Acetolactate + NADPH + H+ (R04439, EC 1.1.1.86). Catalysed by ketol-acid reductoisomerase: ilvC.
Step 4: (R)-2,3-Dihydroxy-3-methylbutanoate => 3-Methyl-2-oxobutanoic acid. (R)-2,3-Dihydroxy-3-methylbutanoate <=> 3-Methyl-2-oxobutanoic acid + H2O (R04441, EC 4.2.1.9). Catalysed by dihydroxy-acid dehydratase: ilvD (GZH47_06745).
Step 5: 3-Methyl-2-oxobutanoic acid <=> L-Valine. L-Valine + 2-Oxoglutarate <=> 3-Methyl-2-oxobutanoic acid + L-Glutamate (R01214, EC 2.6.1.42). Catalysed by branched-chain amino acid aminotransferase: GZH47_02910.
Step 6: New starting compound: 2-Oxobutanoate => (S)-2-Aceto-2-hydroxybutanoate. Pyruvate + 2-Oxobutanoate <=> (S)-2-Aceto-2-hydroxybutanoate + CO2 (R08648, EC 2.2.1.6). Catalysed by acetolactate synthase I/II/III large subunit: ilvB, GZH47_17000; acetolactate synthase I/III small subunit: ilvN.
Step 7: (S)-2-Aceto-2-hydroxybutanoate <=> (R)-3-Hydroxy-3-methyl-2-oxopentanoate (R05069, EC 1.1.1.86). Catalysed by ketol-acid reductoisomerase: ilvC.
Step 8: (R)-3-Hydroxy-3-methyl-2-oxopentanoate => (R)-2,3-Dihydroxy-3-methylpentanoate. (R)-2,3-Dihydroxy-3-methylpentanoate + NADP+ <=> (R)-3-Hydroxy-3-methyl-2-oxopentanoate + NADPH + H+ (R05068, EC 1.1.1.86). Catalysed by ketol-acid reductoisomerase: ilvC.
Step 9: (R)-2,3-Dihydroxy-3-methylpentanoate => (S)-3-Methyl-2-oxopentanoic acid. (R)-2,3-Dihydroxy-3-methylpentanoate <=> (S)-3-Methyl-2-oxopentanoic acid + H2O (R05070, EC 4.2.1.9). Catalysed by dihydroxy-acid dehydratase: ilvD.
Step 10: (S)-3-Methyl-2-oxopentanoic acid <=> L-Isoleucine. L-Isoleucine + 2-Oxoglutarate <=> (S)-3-Methyl-2-oxopentanoic acid + L-Glutamate (R02199, EC 2.6.1.42). Catalysed by branched-chain amino acid aminotransferase: GZH47_02910.

Reaction sequence 2
Step 1: Oxaloacetate + Acetyl-CoA => Citrate. Citrate + CoA <=> Acetyl-CoA + H2O + Oxaloacetate (R00351, EC 2.3.3.1, 2.3.3.5). Catalysed by citrate synthase: citZ (GZH47_07000); 2-methylcitrate synthase: citZ (GZH47_07000), GZH47_10860.
Step 2: Citrate => Isocitrate. Citrate <=> cis-Aconitate + H2O (R01325, EC 4.2.1.3). Catalysed by aconitate hydratase: acnA (GZH47_12180). Then: Isocitrate <=> cis-Aconitate + H2O (R01900, EC 4.2.1.3). Catalysed by aconitate hydratase: acnA. Alternatively: Citrate <=> Isocitrate (R01324, EC 4.2.1.3). Catalysed by aconitate hydratase: acnA.
Step 3: Isocitrate => 2-Oxoglutarate. Isocitrate + NADP+ <=> Oxalosuccinate + NADPH + H+ (R01899, EC 1.1.1.42). Catalysed by isocitrate dehydrogenase: icd (GZH47_06995). Then: Oxalosuccinate <=> 2-Oxoglutarate + CO2 (R00268, EC 1.1.1.42). Catalysed by isocitrate dehydrogenase: icd. Alternatively: Isocitrate + NADP+ <=> 2-Oxoglutarate + CO2 + NADPH + H+ (R00267, EC 1.1.1.42). Catalysed by isocitrate dehydrogenase: icd.

Reaction sequence 3
Step 1: L-Glutamate => N-Acetyl-L-glutamate. Acetyl-CoA + L-Glutamate <=> CoA + N-Acetyl-L-glutamate (R00259, EC 2.3.1.1). Catalysed by amino-acid N-acetyltransferase: GZH47_03165, GZH47_06105; glutamate N-acetyltransferase / amino-acid N-acetyltransferase: argJ (GZH47_18555); N-acetylglutamate synthase: GZH47_31115.
Step 2: N-Acetyl-L-glutamate => N-Acetyl-L-glutamate 5-phosphate. ATP + N-Acetyl-L-glutamate <=> ADP + N-Acetyl-L-glutamate 5-phosphate (R02649, EC 2.7.2.8). Catalysed by acetylglutamate kinase: argB (GZH47_18560).
Step 3: N-Acetyl-L-glutamate 5-phosphate => N-Acetyl-L-glutamate 5-semialdehyde. N-Acetyl-L-glutamate 5-semialdehyde + Orthophosphate + NADP+ <=> N-Acetyl-L-glutamate 5-phosphate + NADPH + H+ (R03443, EC 1.2.1.38). Catalysed by N-acetyl-gamma-glutamyl-phosphate reductase: argC (GZH47_10255), GZH47_18550.
Step 4: N-Acetyl-L-glutamate 5-semialdehyde => N-Acetylornithine. N-Acetylornithine + 2-Oxoglutarate <=> N-Acetyl-L-glutamate 5-semialdehyde + L-Glutamate (R02283, EC 2.6.1.11). Catalysed by acetylornithine/N-succinyldiaminopimelate aminotransferase: GZH47_18565.
Step 5: N-Acetylornithine => L-Ornithine. N-Acetylornithine + H2O <=> Acetate + L-Ornithine (R00669, EC 3.5.1.16). Catalysed by acetylornithine deacetylase: GZH47_25965. Alternatively: N-Acetylornithine + L-Glutamate <=> L-Ornithine + N-Acetyl-L-glutamate (R02282, EC 2.3.1.35). Catalysed by glutamate N-acetyltransferase / amino-acid N-acetyltransferase: argJ.

Reaction sequence 4
Step 1: 3-Methyl-2-oxobutanoic acid + Acetyl-CoA => alpha-Isopropylmalate. alpha-Isopropylmalate + CoA <=> Acetyl-CoA + 3-Methyl-2-oxobutanoic acid + H2O (R01213, EC 2.3.3.13). Catalysed by 2-isopropylmalate synthase: leuA (GZH47_10030), GZH47_20930, GZH47_27870.
Step 2: alpha-Isopropylmalate => (2R,3S)-3-Isopropylmalate. alpha-Isopropylmalate <=> 2-Isopropylmaleate + H2O (R03968, EC 4.2.1.33). Catalysed by 3-isopropylmalate/(R)-2-methylmalate dehydratase large subunit: leuC (GZH47_28940); 3-isopropylmalate/(R)-2-methylmalate dehydratase small subunit: leuD (GZH47_28945). Then: (2R,3S)-3-Isopropylmalate <=> 2-Isopropylmaleate + H2O (R04001, EC 4.2.1.33). Catalysed by 3-isopropylmalate/(R)-2-methylmalate dehydratase large subunit: leuC; 3-isopropylmalate/(R)-2-methylmalate dehydratase small subunit: leuD.
Step 3: (2R,3S)-3-Isopropylmalate => 4-Methyl-2-oxopentanoate. (2R,3S)-3-Isopropylmalate + NAD+ <=> (2S)-2-Isopropyl-3-oxosuccinate + NADH + H+ (R04426, EC 1.1.1.85). Catalysed by 3-isopropylmalate dehydrogenase: leuB (GZH47_22540). Then: 4-Methyl-2-oxopentanoate + CO2 <=> (2S)-2-Isopropyl-3-oxosuccinate (R01652). Non-enzymatic.

Reaction sequence 5 (genes listed for only part of it)
Step 1: Pyruvate => (R)-2-Methylmalate. Reaction R07399. No gene is listed for this step.
Step 2: (R)-2-Methylmalate => 2-Methylmaleate. (R)-2-Methylmalate <=> 2-Methylmaleate + H2O (R03896, EC 4.2.1.35). Catalysed by 3-isopropylmalate/(R)-2-methylmalate dehydratase large subunit: leuC; 3-isopropylmalate/(R)-2-methylmalate dehydratase small subunit: leuD.
Step 3: 2-Methylmaleate => D-erythro-3-Methylmalate. 2-Methylmaleate + H2O <=> D-erythro-3-Methylmalate (R03898, EC 4.2.1.35). Catalysed by 3-isopropylmalate/(R)-2-methylmalate dehydratase large subunit: leuC; 3-isopropylmalate/(R)-2-methylmalate dehydratase small subunit: leuD.
Step 4: D-erythro-3-Methylmalate => 2-Oxobutanoate. 2-Oxobutanoate + CO2 + NADH + H+ <=> D-erythro-3-Methylmalate + NAD+ (R00994, EC 1.1.1.85). Catalysed by 3-isopropylmalate dehydrogenase: leuB.

Further reactions
* L-Aspartate => 4-Phospho-L-aspartate. ATP + L-Aspartate <=> ADP + 4-Phospho-L-aspartate (R00480, EC 2.7.2.4). Catalysed by aspartate kinase: dapG (GZH47_03635), GZH47_05175.
* 4-Phospho-L-aspartate => L-Aspartate 4-semialdehyde. L-Aspartate 4-semialdehyde + Orthophosphate + NADP+ <=> 4-Phospho-L-aspartate + NADPH + H+ (R02291, EC 1.2.1.11). Catalysed by aspartate-semialdehyde dehydrogenase: GZH47_03640, asd (GZH47_25835).
* 2-Oxoglutarate => Succinyl-CoA. 2 Reduced ferredoxin + Succinyl-CoA + CO2 + 2 H+ <=> 2 Oxidized ferredoxin + 2-Oxoglutarate + CoA (R01197, EC 1.2.7.11, 1.2.7.3). Catalysed by 2-oxoglutarate/2-oxoacid ferredoxin oxidoreductase subunit alpha: GZH47_03520; 2-oxoglutarate/2-oxoacid ferredoxin oxidoreductase subunit beta: GZH47_03515.
* 2-Oxoglutarate => Succinyl-CoA. 2-Oxoglutarate + CoA + NAD+ <=> Succinyl-CoA + CO2 + NADH + H+ (R08549, EC 1.2.1.105). Catalysed by 2-oxoglutarate dehydrogenase E1 component: GZH47_29810; dihydrolipoyl dehydrogenase: lpdA (GZH47_04995), lpdA (GZH47_29565); 2-oxoglutarate dehydrogenase E2 component (dihydrolipoamide succinyltransferase): odhB (GZH47_29815).
* 2-Oxoadipate => Glutaryl-CoA. 2-Oxoadipate + CoA + NAD+ <=> Glutaryl-CoA + CO2 + NADH + H+ (R01933, EC 1.2.1.-). Catalysed by dihydrolipoyl dehydrogenase: lpdA; 2-oxoglutarate dehydrogenase E2 component (dihydrolipoamide succinyltransferase): odhB.
* Pyruvate => Acetyl-CoA. Pyruvate + CoA + NAD+ <=> Acetyl-CoA + CO2 + NADH + H+ (R00209, EC 1.2.1.104). Catalysed by pyruvate dehydrogenase E1 component subunit alpha: pdhA (GZH47_29550); pyruvate dehydrogenase E1 component subunit beta: GZH47_29555; dihydrolipoyl dehydrogenase: lpdA; pyruvate dehydrogenase E2 component (dihydrolipoyllysine-residue acetyltransferase): GZH47_29560.
* Pyruvate => Acetyl-CoA. 2 Reduced ferredoxin + Acetyl-CoA + CO2 + 2 H+ <=> 2 Oxidized ferredoxin + Pyruvate + CoA (R01196, EC 1.2.7.1, 1.2.7.11). Catalysed by pyruvate ferredoxin oxidoreductase alpha subunit: GZH47_29660; pyruvate ferredoxin oxidoreductase gamma subunit: GZH47_29655; 2-oxoglutarate/2-oxoacid ferredoxin oxidoreductase subunit alpha: GZH47_03520; 2-oxoglutarate/2-oxoacid ferredoxin oxidoreductase subunit beta: GZH47_03515.
* 3-Methyl-2-oxobutanoic acid => 2-Methylpropanoyl-CoA. 3-Methyl-2-oxobutanoic acid + CoA + NAD+ <=> 2-Methylpropanoyl-CoA + CO2 + NADH + H+ (R01210, EC 1.2.1.25). Catalysed by 2-oxoisovalerate dehydrogenase E1 component subunit alpha: GZH47_04990; 2-oxoisovalerate dehydrogenase E1 component subunit beta: GZH47_04985; dihydrolipoyl dehydrogenase: lpdA; 2-oxoisovalerate dehydrogenase E2 component (dihydrolipoyl transacylase): GZH47_04980.
* 2-Oxobutanoate => Propanoyl-CoA. 2 Oxidized ferredoxin + 2-Oxobutanoate + CoA <=> 2 Reduced ferredoxin + Propanoyl-CoA + CO2 + 2 H+ (R01199, EC 1.2.7.1). Catalysed by pyruvate ferredoxin oxidoreductase alpha subunit: GZH47_29660; pyruvate ferredoxin oxidoreductase gamma subunit: GZH47_29655.
* 2-Oxobutanoate <=> (S)-2-Aminobutanoate. (S)-2-Aminobutanoate + 2-Oxoglutarate <=> 2-Oxobutanoate + L-Glutamate (R10991, EC 2.6.1.42). Catalysed by branched-chain amino acid aminotransferase: GZH47_02910.
* (S)-3-Methyl-2-oxopentanoic acid => (S)-2-Methylbutanoyl-CoA. (S)-3-Methyl-2-oxopentanoic acid + CoA + NAD+ <=> (S)-2-Methylbutanoyl-CoA + CO2 + NADH + H+ (R03171, EC 1.2.1.25). Catalysed by 2-oxoisovalerate dehydrogenase E1 component subunit alpha: GZH47_04990; 2-oxoisovalerate dehydrogenase E1 component subunit beta: GZH47_04985; dihydrolipoyl dehydrogenase: lpdA; 2-oxoisovalerate dehydrogenase E2 component (dihydrolipoyl transacylase): GZH47_04980.
* alpha-Isopropylmalate => (2R,3S)-3-Isopropylmalate. (2R,3S)-3-Isopropylmalate <=> alpha-Isopropylmalate (R10170, EC 4.2.1.33). Catalysed by 3-isopropylmalate/(R)-2-methylmalate dehydratase large subunit: leuC; 3-isopropylmalate/(R)-2-methylmalate dehydratase small subunit: leuD.
* (2R,3S)-3-Isopropylmalate => 4-Methyl-2-oxopentanoate. (2R,3S)-3-Isopropylmalate + NAD+ <=> 4-Methyl-2-oxopentanoate + CO2 + NADH + H+ (R10052, EC 1.1.1.85). Catalysed by 3-isopropylmalate dehydrogenase: leuB.
* 4-Methyl-2-oxopentanoate <=> L-Leucine. L-Leucine + 2-Oxoglutarate <=> 4-Methyl-2-oxopentanoate + L-Glutamate (R01090, EC 2.6.1.42). Catalysed by branched-chain amino acid aminotransferase: GZH47_02910.
* 4-Methyl-2-oxopentanoate => 3-Methylbutanoyl-CoA. 4-Methyl-2-oxopentanoate + CoA + NAD+ <=> 3-Methylbutanoyl-CoA + CO2 + NADH + H+ (R01651, EC 1.2.1.25). Catalysed by 2-oxoisovalerate dehydrogenase E1 component subunit alpha: GZH47_04990; 2-oxoisovalerate dehydrogenase E1 component subunit beta: GZH47_04985; dihydrolipoyl dehydrogenase: lpdA; 2-oxoisovalerate dehydrogenase E2 component (dihydrolipoyl transacylase): GZH47_04980.
* 2-(2'-Methylthio)ethylmalic acid <=> 3-(2'-Methylthio)ethylmalic acid (R08620, EC 4.2.1.170). Catalysed by 3-isopropylmalate/(R)-2-methylmalate dehydratase large subunit: leuC.
* Links 2-Oxo-5-methylthiopentanoic acid and Homomethionine. 2-Oxo-5-methylthiopentanoic acid + L-Amino acid <=> Homomethionine + 2-Oxo acid (R08622, EC 2.6.1.-). Catalysed by branched-chain amino acid aminotransferase: GZH47_02910.
* 2-(3'-Methylthio)propylmalic acid <=> 3-(3'-Methylthio)propylmalic acid (R08624, EC 4.2.1.170). Catalysed by 3-isopropylmalate/(R)-2-methylmalate dehydratase large subunit: leuC.
* Links 2-Oxo-6-methylthiohexanoic acid and Dihomomethionine. 2-Oxo-6-methylthiohexanoic acid + L-Amino acid <=> Dihomomethionine + 2-Oxo acid (R08626, EC 2.6.1.-). Catalysed by branched-chain amino acid aminotransferase: GZH47_02910.
* 2-(4'-Methylthio)butylmalic acid <=> 3-(4'-Methylthio)butylmalic acid (R08628, EC 4.2.1.170). Catalysed by 3-isopropylmalate/(R)-2-methylmalate dehydratase large subunit: leuC.
* 2-(5'-Methylthio)pentylmalic acid <=> 3-(5'-Methylthio)pentylmalic acid (R08634, EC 4.2.1.170). Catalysed by 3-isopropylmalate/(R)-2-methylmalate dehydratase large subunit: leuC.
* 2-(6'-Methylthio)hexylmalic acid <=> 3-(6'-Methylthio)hexylmalic acid (R08641, EC 4.2.1.170). Catalysed by 3-isopropylmalate/(R)-2-methylmalate dehydratase large subunit: leuC.
* 2-(7'-Methylthio)heptylmalic acid <=> 3-(7'-Methylthio)heptylmalic acid (R08645, EC 4.2.1.170). Catalysed by 3-isopropylmalate/(R)-2-methylmalate dehydratase large subunit: leuC.

This pathway is 2-Oxocarboxylic acid metabolism - Paenibacillus rhizovicinus.
KEGG pathway prz01210
Class: Pathway map

Modules complete in this genome
* Valine/isoleucine biosynthesis, pyruvate => valine / 2-oxobutanoate => isoleucine (M00019)
* Ornithine biosynthesis, glutamate => ornithine (M00028)
* Citrate cycle, first carbon oxidation, oxaloacetate => 2-oxoglutarate (M00010)
* Citrate cycle, second carbon oxidation, 2-oxoglutarate => oxaloacetate (M00011)
* Leucine biosynthesis, 2-oxoisovalerate => 2-oxoisocaproate (M00432)
* Pyruvate oxidation, pyruvate => acetyl-CoA (M00307)
